One subsystem of Lactobacillus delbrueckii subsp. delbrueckii DSM 20074 = JCM 1012 (Tjmoutinho/Lactobacillus), a genome-scale metabolic model of Lactobacillus delbrueckii subsp. delbrueckii DSM 20074 = JCM 1012: 6 reactions and 4 genes.
The model file names no subsystems; reactions are grouped by the subsystem or pathway that their identifiers have in BiGG, VMH, KEGG or MetaCyc, so a group may be only a fragment of its pathway.

1. D-erythrose 4-phosphate:NAD+ oxidoreductase, EC 1.2.1.72
   H2O + NAD + D-Erythrose4-phosphate → NADH + 2 H+ + 4-Phosphoerythronate  (cytosol)
   Genes: 1423823_._4_._peg_._151

2. ATP:pyridoxal 5'-phosphotransferase, EC 2.7.1.35
   ATP + Pyridoxal ⇌ ADP + Pyridoxal phosphate + H+  (cytosol)
   Genes: 1423823_._4_._peg_._1601 or 1423823_._4_._peg_._1171

3. O-Phospho-4-hydroxy-L-threonine phospho-lyase (adding water), EC 4.2.3.1
   H2O + 4-(Phosphonooxy)-threonine → Phosphate + 4-Hydroxy-L-threonine  (cytosol)
   Genes: 1423823_._4_._peg_._1172

4. ATP:pyridoxine 5'-phosphotransferase, EC 2.7.1.-, 2.7.1.35
   ATP + Pyridoxol ⇌ ADP + H+ + Pyridoxine phosphate  (cytosol)
   Genes: 1423823_._4_._peg_._1601 or 1423823_._4_._peg_._1171

5. ATP:pyridoxal 5'-phosphotransferase, EC 2.7.1.35
   ATP + PM ⇌ ADP + H+ + Pyridoxamine phosphate  (cytosol)
   Genes: 1423823_._4_._peg_._1601 or 1423823_._4_._peg_._1171

6. Pyridoxal 5-phosphate synthase
   L-Glutamine + Glyceraldehyde3-phosphate + D-Ribulose5-phosphate → 3 H2O + Phosphate + Pyridoxal phosphate + L-Glutamate + H+  (cytosol)

Subsystem: Vitamin B6 metabolism